De Novo Triacylglycerol Biosynthesis TG(22:1(13Z)/20:5(5Z,8Z,11Z,14Z,17Z)/22:1(13Z)) (SMP0023735, PW024610)

Organism: Homo sapiens
Category: Metabolite Pathway / Metabolic

Steps:
1. NADH + Dihydroxyacetone phosphate + Hydrogen Ion => NAD + Glycerol 3-phosphate; catalyst: Glycerol-3-phosphate dehydrogenase [NAD(+)], cytoplasmic (GPD1)
2. Glycerol 3-phosphate + Erucoyl-CoA => Coenzyme A + LPA(22:1(13Z)/0:0); catalyst: Glycerol-3-phosphate acyltransferase 1, mitochondrial (GPAM)
3. LPA(22:1(13Z)/0:0) + Eicosapentaenoyl-CoA => Coenzyme A + PA(22:1(13Z)/20:5(5Z,8Z,11Z,14Z,17Z)); catalyst: 1-acyl-sn-glycerol-3-phosphate acyltransferase alpha (AGPAT1)
4. PA(22:1(13Z)/20:5(5Z,8Z,11Z,14Z,17Z)) + Water => DG(22:1(13Z)/20:5(5Z,8Z,11Z,14Z,17Z)/0:0) + Phosphate; catalyst: Phosphatidate phosphatase LPIN1 (LPIN1)
5. DG(22:1(13Z)/20:5(5Z,8Z,11Z,14Z,17Z)/0:0) + Erucoyl-CoA => Coenzyme A + TG(22:1(13Z)/20:5(5Z,8Z,11Z,14Z,17Z)/22:1(13Z)); catalyst: Diacylglycerol O-acyltransferase 1 (DGAT1)

Linked pathways:
Glycolysis via Dihydroxyacetone phosphate

Proteins:
Glycerol-3-phosphate acyltransferase 1, mitochondrial (GPAM, Q9HCL2); Glycerol-3-phosphate dehydrogenase [NAD(+)], cytoplasmic (GPD1, P21695); 1-acyl-sn-glycerol-3-phosphate acyltransferase alpha (AGPAT1, Q99943); Diacylglycerol O-acyltransferase 1 (DGAT1, O75907); Phosphatidate phosphatase LPIN1 (LPIN1, Q14693)

Metabolites:
Coenzyme A; DG(22:1(13Z)/20:5(5Z,8Z,11Z,14Z,17Z)/0:0); Dihydroxyacetone phosphate; Eicosapentaenoyl-CoA; Erucoyl-CoA; Glycerol 3-phosphate; Hydrogen Ion; LPA(22:1(13Z)/0:0); NAD; NADH; PA(22:1(13Z)/20:5(5Z,8Z,11Z,14Z,17Z)); Phosphate; TG(22:1(13Z)/20:5(5Z,8Z,11Z,14Z,17Z)/22:1(13Z)); Water

Summary:
A triglyceride (TG, triacylglycerol, TAG, or triacylglyceride) is an ester derived from glycerol and three fatty acids. Triglycerides are the main constituents of body fat in humans and other animals, as well as vegetable fat. They are also present in the blood to enable the bidirectional transference of adipose fat and blood glucose from the liver, and are a major component of human skin oils. (Wikipedia) De novo biosynthesis of triglycerides is also known as the phosphatidic acid pathway, and it is mainly associated with the liver and adipose tissue. All membrane-localized enzymes are coloured dark green in the image. First, dihydroxyacetone phosphate (or glycerone phosphate) from glycolysis is used by the cytosolic enzyme glycerol-3-phosphate dehydrogenase [NAD(+)] to synthesize sn-glycerol 3-phosphate. Second, the mitochondrial outer membrane enzyme glycerol-3-phosphate acyltransferase esterifies an acyl-group to the sn-1 position of sn-glycerol 3-phosphate to form 1-acyl-sn-glycerol 3-phosphate (lysophosphatidic acid or LPA). The next three steps are localized to the endoplasmic reticulum membrane. The enzyme 1-acyl-sn-glycerol-3-phosphate acyltransferase converts LPA into phosphatidic acid (1,2-diacyl-sn-glycerol 3-phosphate) by esterifying an acyl-group to the sn-2 position of the glycerol backbone. Next, magnesium-dependent phosphatidate phosphatase catalyzes the conversion of phosphatidic acid into diacylglycerol. Last, the enzyme diacylglycerol O-acyltransferase synthesizes triacylglycerol from diacylglycerol and a fatty acyl-CoA.

References:
PMID 18238778, PMID 21873652, PMID 16214399, PMID 8944226, PMID 24549054, PMID 7772607, PMID 14702039, PMID 17974005